A KEGG organism pathway
Organism: Arthrobacter sp. FB24 (Prokaryotes > Bacteria > Actinomycetota > Arthrobacter)
The steps and any description are KEGG's general ones. This genome's genes are matched to them by orthology.

## Interactions and regulation (reference wiring, genes placed by orthology)
  Arth_4006 [ptsI] activates Arth_0298 [ptsH] group (Arth_0298 [ptsH], Arth_1889 [ptsH], Arth_2214 [ptsH], Arth_4007 [ptsH]) by phosphorylation.
  Arth_0298 [ptsH] group activates Arth_3516 [crr], Arth_3514 [nagE], Arth_1892 [bglF] and Arth_4004 [mtlA] by phosphorylation.
  Arth_3516 [crr] is linked to D-Glucose 6-phosphate (relation type not given).
  Arth_3514 [nagE] is linked to N-Acetyl-D-glucosamine 6-phosphate (relation type not given).
  Arth_3516 [crr] is linked to Maltose 6'-phosphate/D-Glucose 6-phosphate (relation type not given).
  Arth_1892 [bglF] is linked to Arbutin 6-phosphate/Salicin 6-phosphate (relation type not given).
  Arth_3516 [crr] is linked to Arbutin 6-phosphate/Salicin 6-phosphate/6-Phospho-beta-D-glucosyl-(1,4)-D-glucose (relation type not given).
  Arth_3516 [crr] is linked to N-Acetylmuramic acid 6-phosphate (relation type not given).
  Arth_3516 [crr] is linked to alpha,alpha'-Trehalose 6-phosphate (relation type not given).
  Arth_4004 [mtlA] is linked to D-Mannitol 1-phosphate (relation type not given).
  Arth_0298 [ptsH] group activates Arth_0299 [fruA]/Arth_2872 [fruB] by phosphorylation.
  D-Glucose is linked to Arth_3516 [crr] (relation type not given).
  Arth_0300 [fruK]/Arth_1791 [fruK] is linked to beta-D-Fructose 1,6-bisphosphate (relation type not given).
  N-Acetyl-D-glucosamine is linked to Arth_3514 [nagE] (relation type not given).
  Maltose/D-Glucose is linked to Arth_3516 [crr] (relation type not given).
  Arbutin/Salicin is linked to Arth_1892 [bglF] (relation type not given).
  Arbutin/Salicin/Cellobiose is linked to Arth_3516 [crr] (relation type not given).
  alpha,alpha-Trehalose is linked to Arth_3516 [crr] (relation type not given).
  N-Acetylmuramate is linked to Arth_3516 [crr] (relation type not given).
  Mannitol is linked to Arth_4004 [mtlA] (relation type not given).

## Genes
  Arth_4006: phosphoenolpyruvate--protein phosphotransferase [K08483; EC 2.7.3.9]
  Arth_0298: phosphocarrier, HPr family [K02784]
  Arth_1889: phosphocarrier, HPr family [K02784]
  Arth_2214: phosphocarrier, HPr family [K02784]
  Arth_4007: phosphocarrier, HPr family [K02784]
  Arth_3516: PTS system N-acetylglucosamine-specific IIA component, Glc family [K02777; EC 2.7.1.-]
  Arth_3514: PTS system N-acetylglucosamine-specific IIC component, Glc family [K02804; EC 2.7.1.193]
  Arth_1892: PTS system beta-glucoside-specific IIB component, Glc family / PTS system beta-glucoside-specific IIA component, Glc family / PTS system beta-glucoside-specific IIC component, Glc family [K02757; EC 2.7.1.-]
  Arth_4004: PTS system, mannitol-specific IIC subunit [K02800; EC 2.7.1.197]
  Arth_0299: PTS system, fructose subfamily, IIC subunit [K02770; EC 2.7.1.202]
  Arth_2872: putative PTS IIA-like nitrogen-regulatory protein PtsN [K02768; EC 2.7.1.202]
  Arth_0300: PfkB domain protein [K00882; EC 2.7.1.56]
  Arth_1791: PfkB domain protein [K00882; EC 2.7.1.56]

This pathway is Phosphotransferase system (PTS) - Arthrobacter sp. FB24.
KEGG pathway art02060
Class: Environmental Information Processing > Membrane transport
